One subsystem of Path2Models BMID000000142628, a genome-scale metabolic model of Helicobacter pylori 83: 11 reactions and 2 genes.
The model assigns no subsystems; reactions are grouped by the KEGG pathway of their KEGG reaction, so a group may be only a fragment of its pathway. Arrows are two-way because the pipeline did not curate directions.

1. (S)-2-Aceto-2-hydroxybutanoate:NADP+ oxidoreductase (isomerizing), EC 1.1.1.86, 5.4.99.3
   (S)-2-hydroxy-2-ethyl-3-oxobutanoate <=> (R)-3-hydroxy-3-methyl-2-oxopentanoate  (intracellular)
   Genes: HMPREF0462_0388

2. (R)-2,3-Dihydroxy-3-methylpentanoate:NADP+ oxidoreductase (isomerizing), EC 1.1.1.86
   H(+) + (R)-3-hydroxy-3-methyl-2-oxopentanoate + NADPH <=> (2R,3R)-2,3-dihydroxy-3-methylpentanoate + NADP(+)  (intracellular)
   Genes: HMPREF0462_0388

3. (R)-2,3-Dihydroxy-3-methylbutanoate:NADP+ oxidoreductase (isomerizing), EC 1.1.1.86
   H(+) + 3-hydroxy-3-methyl-2-oxobutanoate + NADPH <=> NADP(+) + 2,3-dihydroxy-3-methylbutanoate  (intracellular)
   Genes: HMPREF0462_0388

4. 2-Acetolactate methylmutase, EC 1.1.1.86, 5.4.99.3
   3-hydroxy-3-methyl-2-oxobutanoate <=> 2-acetyllactate  (intracellular)
   Genes: HMPREF0462_0388

5. L-Valine:pyruvate aminotransferase, EC 2.6.1.66
   3-methyl-2-oxobutanoate + L-alanine zwitterion <=> L-valine zwitterion + pyruvate  (intracellular)
   Genes: HMPREF0462_1449

6. L-Valine:2-oxoglutarate aminotransferase, EC 2.6.1.42, 2.6.1.6
   3-methyl-2-oxobutanoate + L-glutamate <=> L-valine zwitterion + 2-oxoglutarate  (intracellular)
   Genes: HMPREF0462_1449

7. L-Isoleucine:2-oxoglutarate aminotransferase, EC 2.6.1.42, 2.6.1.67
   2-oxoglutarate + L-isoleucine zwitterion <=> (S)-3-methyl-2-oxovalerate + L-glutamate  (intracellular)
   Genes: HMPREF0462_1449

8. L-Isoleucine:NAD+ oxidoreductase(deaminating), EC 1.4.1.9
   H2O + L-isoleucine zwitterion + NAD(+) <=> H(+) + NADH(2-) + NH4(+) + (S)-3-methyl-2-oxovalerate  (intracellular)
   Genes: HMPREF0462_1449

9. L-leucine:NAD+ oxidoreductase (deaminating), EC 1.4.1.9
   H(+) + NADH(2-) + NH4(+) + 4-methyl-2-oxopentanoate <=> L-leucine zwitterion + H2O + NAD(+)  (intracellular)
   Genes: HMPREF0462_1449

10. L-Leucine:2-oxoglutarate aminotransferase, EC 2.6.1.42, 2.6.1.6, 2.6.1.67
   4-methyl-2-oxopentanoate + L-glutamate <=> L-leucine zwitterion + 2-oxoglutarate  (intracellular)
   Genes: HMPREF0462_1449

11. L-Valine:NAD+ oxidoreductase(deaminating), EC 1.4.1.23, 1.4.1.9
   H(+) + NADH(2-) + NH4(+) + 3-methyl-2-oxobutanoate <=> L-valine zwitterion + H2O + NAD(+)  (intracellular)
   Genes: HMPREF0462_1449

Subsystem: Valine, leucine and isoleucine biosynthesis